SRR9205708.asm1 (Gibbons-Lab/2021_microbiome_course_data): Phenylalanine, tyrosine and tryptophan biosynthesis
Organism: an organism or community that the file does not name
4 reactions and 4 genes.
The model file names no subsystems; reactions are grouped by the subsystem or pathway that their identifiers have in BiGG, VMH, KEGG or MetaCyc, so a group may be only a fragment of its pathway.

1. Anthranilate synthase 2 (ANS2), EC 4.1.3.27
   Chorismate + Ammonium → Anthranilate + H2O + H+ + Pyruvate  (cytosol)
   Genes: k141_32_6 or k141_32_7 or (k141_32_6 and k141_32_7)

2. L-Arogenate hydro-lyase (AROH), EC 4.2.1.51, 4.2.1.91
   L-Arogenate → CO2 + H2O + L-Phenylalanine  (cytosol)
   Genes: k141_61_39

3. Quinate dehydrogenase  NADP (QUIDHy)
   NADP+ + Quinate ⇌ 3-Dehydroquinate + H+ + NADPH  (cytosol)
   Genes: k141_21_23

4. SKDH_1
   3-Dehydroshikimate + H+ + NADH → NAD+ + Shikimate  (cytosol)

Genes: k141_32_6, k141_32_7, k141_61_39, k141_21_23